De Novo Triacylglycerol Biosynthesis TG(20:3(5Z,8Z,11Z)/18:2(9Z,12Z)/20:4(5Z,8Z,11Z,14Z)) (PW138302)

Organism: Mus musculus
Category: Metabolic
Propagated by homology from PW024099

Summary
A triglyceride (TG, triacylglycerol, TAG, or triacylglyceride) is an ester derived from glycerol and three fatty acids. Triglycerides are the main constituents of body fat in humans and other animals, as well as vegetable fat. They are also present in the blood to enable the bidirectional transference of adipose fat and blood glucose from the liver, and are a major component of human skin oils. (Wikipedia) De novo biosynthesis of triglycerides is also known as the phosphatidic acid pathway, and it is mainly associated with the liver and adipose tissue. All membrane-localized enzymes are coloured dark green in the image. First, dihydroxyacetone phosphate (or glycerone phosphate) from glycolysis is used by the cytosolic enzyme glycerol-3-phosphate dehydrogenase [NAD(+)] to synthesize sn-glycerol 3-phosphate. Second, the mitochondrial outer membrane enzyme glycerol-3-phosphate acyltransferase esterifies an acyl-group to the sn-1 position of sn-glycerol 3-phosphate to form 1-acyl-sn-glycerol 3-phosphate (lysophosphatidic acid or LPA). The next three steps are localized to the endoplasmic reticulum membrane. The enzyme 1-acyl-sn-glycerol-3-phosphate acyltransferase converts LPA into phosphatidic acid (1,2-diacyl-sn-glycerol 3-phosphate) by esterifying an acyl-group to the sn-2 position of the glycerol backbone. Next, magnesium-dependent phosphatidate phosphatase catalyzes the conversion of phosphatidic acid into diacylglycerol. Last, the enzyme diacylglycerol O-acyltransferase synthesizes triacylglycerol from diacylglycerol and a fatty acyl-CoA.

Proteins
Glycerol-3-phosphate dehydrogenase [NAD(+)], cytoplasmic (Gpd1, P13707); Glycerol-3-phosphate dehydrogenase [NAD(+)], cytoplasmic (Gpd1, Q5DTS5); Glycerol-3-phosphate acyltransferase; 1-acyl-sn-glycerol-3-phosphate acyltransferase

Genes in the diagram
Gpam, Agpat1, Lpin1, Dgat1

Metabolites
Arachidonyl-CoA; Coenzyme A; DG(20:3(5Z,8Z,11Z)/18:2(9Z,12Z)/0:0); Dihydroxyacetone phosphate; Glycerol 3-phosphate; Hydrogen Ion; Linoleoyl-CoA; LysoPA(20:3(5Z,8Z,11Z)/0:0); Meadoyl-CoA; NAD; NADH; PA(20:3(5Z,8Z,11Z)/18:2(9Z,12Z)); Phosphate; TG(20:3(5Z,8Z,11Z)/18:2(9Z,12Z)/20:4(5Z,8Z,11Z,14Z)); Water

Reactions among these elements
1. Dihydroxyacetone phosphate + NADH => Glycerol 3-phosphate + NAD; enzyme: Glycerol-3-phosphate dehydrogenase [NAD(+)], cytoplasmic (Gpd1)
2. Meadoyl-CoA + Glycerol 3-phosphate => Coenzyme A + LysoPA(20:3(5Z,8Z,11Z)/0:0); enzyme: Glycerol-3-phosphate acyltransferase (Gpam)
3. LysoPA(20:3(5Z,8Z,11Z)/0:0) + Linoleoyl-CoA => Coenzyme A + PA(20:3(5Z,8Z,11Z)/18:2(9Z,12Z)); enzyme: 1-Acyl-sn-glycerol-3-phosphate acyltransferase
4. PA(20:3(5Z,8Z,11Z)/18:2(9Z,12Z)) + Water => DG(20:3(5Z,8Z,11Z)/18:2(9Z,12Z)/0:0) + Phosphate; enzyme: Phosphatidate phosphatase
5. DG(20:3(5Z,8Z,11Z)/18:2(9Z,12Z)/0:0) + Arachidonyl-CoA => TG(20:3(5Z,8Z,11Z)/18:2(9Z,12Z)/20:4(5Z,8Z,11Z,14Z)) + Coenzyme A; enzyme: Diacylglycerol O-acyltransferase